Organism: Saccharomyces cerevisiae
Category: Metabolite Pathway / Metabolic

Summary:
The biosynthesis of cardiolipin (CL) begins in the endoplasmic reticulum. Glycerone phosphate interacts with an NADPH resulting in the release of NADP and glycerol 3-phosphate. Glycerol 3-phosphate reacts with glycerol-3-phosphate O-acyltransferase resulting in the release of 1-acyl-sn-glycerol 3-phosphate (lysophosphatidic acid or LysoPA). The resulting compound reacts with an acyl-CoA via lysophosphatidate acyltransferase, resulting in the release of a phosphatidic acid (PA or 1,2-diacyl-sn-glycerol 3-phosphate). Phosphatidic acid is transported to the mitochondrial outer membrane. Once in, it gets transported into the mitochondrial inner membrane. The phosphatidic acid reacts with cytidine triphosphate through a phosphatidate cytidyltransferase resulting in the release of a CDP-diacylglycerol (CDP-DG). The resulting compound reacts with a glycerol 3-phosphate through a CDP-diacylglycerol-glycerol-3-phosphate 3-phosphatidyltransferase resulting in the release of cytidine monophosphate and phosphatidylglycerophosphate (PGP). PGP reacts with phosphatidylglycerophosphatase GEP4 resulting in the release of phosphatidylglycerol (PG). PG reacts with a CDP-DG through a cardiolipin synthase resulting in the release of CL and cytidine monophosphate. Cardiolipin remodelling begins with the removal of an acyl chain to form 1-monolysocardiolipin (1-MLCL) via the lipase Cld1p. This is followed by the enzyme Taz1p transferring an acyl chain from a phospholipid (e.g. phosphatidylcholine) to reform cardiolipin.

Reactions:
1. Hydrogen Ion + Glycerone phosphate + NADPH => NADP + Glycerol 3-phosphate
2. (2E)-Hexadecenoyl-CoA + Glycerol 3-phosphate => Coenzyme A + 1-palmitoylglycerol 3-phosphate; catalysed by Glycerol-3-phosphate O-acyltransferase (GPT2, SCT1)
3. Palmityl-CoA + 1-palmitoylglycerol 3-phosphate => Coenzyme A + PA(12:0/15:1(9Z)); catalysed by oleoyl-CoA: lysophosphatidate acyltransferase (LOA1, ALE1, TGL4, SLC1, TGL5)
4. Transport: PA(12:0/15:1(9Z)) [Mitochondrial Outer Membrane] => PA(12:0/15:1(9Z)) [Inner Membrane]; transporter: Ups1/Mdm35p heterodimer (UPS1, MDM35)
5. Transport: PA(12:0/15:1(9Z)) [Endoplasmic Reticulum] => PA(12:0/15:1(9Z)) [Mitochondrial Outer Membrane]; transporter: ERMES COMPLEX (MMM1, MDM12, MDM10, MDM34)
6. Cytidine triphosphate + Hydrogen Ion + PA(12:0/15:1(9Z)) => CDP-DG(12:0/15:1(9Z)) + Pyrophosphate; catalysed by Phosphatidate cytidylyltransferase (CDS1, TAM41); EC 2.7.7.41
7. CDP-DG(12:0/15:1(9Z)) + Glycerol 3-phosphate => Cytidine monophosphate + PGP(16:0/16:0) + Hydrogen Ion; catalysed by CDP-diacylglycerol--glycerol-3-phosphate 3-phosphatidyltransferase (PGS1); EC 2.7.8.5
8. Water + PGP(16:0/16:0) => PG(16:0/16:0) + Phosphate; catalysed by Phosphatidylglycerophosphatase GEP4, mitochondrial (GEP4); EC 3.1.3.27
9. PG(16:0/16:0) + CDP-DG(18:1(11Z)/23:1(11Z)) => Cytidine monophosphate + CL(12:0/15:1(9Z)/18:1(11Z)/23:1(11Z)) + Hydrogen Ion; catalysed by Cardiolipin synthase (CMP-forming) (CRD1); EC 2.7.8.41
10. CL(12:0/15:1(9Z)/18:1(11Z)/23:1(11Z)) => CL(12:0/15:1(9Z)/18:1(11Z)/23:1(11Z)) (the change is not specified)
11. CL(12:0/15:1(9Z)/18:1(11Z)/23:1(11Z)) => 1-MLCL(0:0/16:0/16:0/16:0); catalysed by lipase Cldp1 (CENPK1137D_3078)
12. 1-MLCL(0:0/16:0/16:0/16:0) => 2-MLCL(16:0/16:0/16:0/0:0)
13. 2-MLCL(16:0/16:0/16:0/0:0) => 2-MLCL(16:0/16:0/16:0/0:0) (the change is not specified)
14. 2-MLCL(16:0/16:0/16:0/0:0) => CL(12:0/15:1(9Z)/18:1(11Z)/23:1(11Z)); catalysed by transacylase Taz1p (CENPK1137D_1833)

Proteins:
Glycerol-3-phosphate O-acyltransferase 2 (GPT2, P36148); Glycerol-3-phosphate O-acyltransferase 1 (SCT1, P32784); acyl-CoA:lyso-phospholipid acyltransferase (ALE1, Q08548); Probable 1-acyl-sn-glycerol-3-phosphate acyltransferase (SLC1, P33333); Lipase 4 (TGL4, P36165); Lysophosphatidic acid:oleoyl-CoA acyltransferase 1 (LOA1, Q06508); Lipase 5 (TGL5, Q12043); CDP-diacylglycerol--glycerol-3-phosphate 3-phosphatidyltransferase (PGS1, P25578); Phosphatidate cytidylyltransferase, mitochondrial (TAM41, P53230); Phosphatidylglycerophosphatase GEP4, mitochondrial (GEP4, P38812); Protein UPS1, mitochondrial (UPS1, Q05776); Mitochondrial distribution and morphology protein 34 (MDM34, P53083); Phosphatidate cytidylyltransferase (CDS1, P38221); Mitochondrial distribution and morphology protein 35 (MDM35, O60200); Maintenance of mitochondrial morphology protein 1 (MMM1, P41800); Mitochondrial distribution and morphology protein 10 (MDM10, P18409); Mitochondrial distribution and morphology protein 12 (MDM12, Q92328); Cardiolipin synthase (CMP-forming) (CRD1, Q07560); lipase Cldp1 (CENPK1137D_3078, N1P9W4); transacylase Taz1p (CENPK1137D_1833, N1NWI7)

Metabolites:
(2E)-Hexadecenoyl-CoA; 1-MLCL(0:0/16:0/16:0/16:0); 1-palmitoylglycerol 3-phosphate; 2-MLCL(16:0/16:0/16:0/0:0); CDP-DG(12:0/15:1(9Z)); CDP-DG(18:1(11Z)/23:1(11Z)); CL(12:0/15:1(9Z)/18:1(11Z)/23:1(11Z)); Coenzyme A; Cytidine monophosphate; Cytidine triphosphate; Glycerol 3-phosphate; Glycerone phosphate; Hydrogen Ion; NADP; NADPH; PA(12:0/15:1(9Z)); PG(16:0/16:0); PGP(16:0/16:0); Palmityl-CoA; Phosphate; Pyrophosphate; Water

References:
PMID 8196651, PMID 7961476, PMID 15210723, PMID 7476212, PMID 8789261, PMID 9169874, PMID 11544256, PMID 8196765, PMID 24374639, PMID 7608137, PMID 1332308, PMID 8972579, PMID 8203164

Pathway: Cardiolipin Biosynthesis CL(12:0/15:1(9Z)/18:1(11Z)/23:1(11Z)) (SMP0006317, PW007115)